D-galactose degradation I (Leloir pathway) in an organism or community that the file does not name
Subsystem of filtered-Reactions.tbl (DriesClose/Validation-PaRMMoSaHN), a genome-scale metabolic model of an organism or community that the file does not name. It holds 7 reactions and 4 genes.

1. UDPglucose 4-epimerase, EC 5.1.3.2
   UDP-glucose <-> UDP-galactose  (cytosol)
   Genes: MAHDIM_11410
   MetaNetX MNXR105057

2. UDPglucose:alpha-D-galactose-1-phosphate uridylyltransferase, EC 2.7.7.12
   UDP-glucose + D-Galactose 1-phosphate <-> Glucose-1-phosphate + UDP-galactose  (cytosol)
   Genes: MAHDIM_11425
   MetaNetX MNXR105090

3. UDP-N-acetyl-D-glucosamine 4-epimerase, EC 5.1.3.2
   UDP-N-acetylglucosamine <-> UDP-N-acetyl-D-galactosamine  (cytosol)
   Genes: MAHDIM_01670 or MAHDIM_11410
   KEGG R00418; MetaNetX MNXR105027

4. ATP:D-galactose 1-phosphotransferase, EC 2.7.1.6
   ATP + Galactose -> H+ + ADP + D-Galactose 1-phosphate  (cytosol)
   Genes: MAHDIM_11430
   KEGG R01092; MetaNetX MNXR99985

5. dTDPglucose 4-epimerase, EC 5.1.3.2
   dTDPglucose <-> dTDP-galactose  (cytosol)
   Genes: MAHDIM_11410
   KEGG R02984; MetaNetX MNXR107867

6. ATP:D-galactose 1-phosphotransferase, EC 2.7.1.6
   ATP + beta D-Galactose -> H+ + ADP + D-Galactose 1-phosphate  (cytosol)
   Genes: MAHDIM_11430

7. ATP:D-galactose 1-phosphotransferase, EC 2.7.1.6
   ATP + alpha-D-Galactose -> H+ + ADP + D-Galactose 1-phosphate  (cytosol)
   Genes: MAHDIM_11430

Genes: MAHDIM_11410, MAHDIM_01670, MAHDIM_11425, MAHDIM_11430